Transport reactions in Homo sapiens (part 6 of 21)
Subsystem of blankName (saracardoso/Metabolic_Models), a genome-scale metabolic model of Homo sapiens. It holds 4034 reactions and 586 genes.

reaction | equation | compartment | EC | gene rule | PMID
MAR05857 | lysine [cytosol] + Na+ [extracellular] + phenylalanine [extracellular] → lysine [extracellular] + Na+ [cytosol] + phenylalanine [cytosol] | several | - | SLC7A6 | 14770309, 14770310 Closed in the default model.
MAR05913 | lysine [extracellular] + phenylalanine [cytosol] → lysine [cytosol] + phenylalanine [extracellular] | several | - | SLC7A9 and SLC7A6 and SLC3A1 | 14770309, 14770310 Closed in the default model.
MAR05862 | lysine [cytosol] + Na+ [extracellular] + tyrosine [extracellular] → lysine [extracellular] + Na+ [cytosol] + tyrosine [cytosol] | several | - | SLC7A6 | 14770309, 14770310 Closed in the default model.
MAR05914 | lysine [extracellular] + tyrosine [cytosol] → lysine [cytosol] + tyrosine [extracellular] | several | - | SLC7A9 and SLC7A6 and SLC3A1 | 14770309, 14770310 Closed in the default model.
MAR05872 | leucine [extracellular] + lysine [cytosol] + Na+ [extracellular] → leucine [cytosol] + lysine [extracellular] + Na+ [cytosol] | several | - | SLC7A6 | 14770309, 14770310 Closed in the default model.
MAR05085 | leucine [cytosol] → leucine [extracellular] | several | - | (SLC7A8 and SLC3A2) or SLC7A2 or SLC7A5 or SLC36A1 or SLC7A1 or SLC43A1 or SLC7A7 or SLC7A3 or SLC43A2 | 12930836, 16288981, 911815, 10049700, 10574970, 11389679, 11557028, 11564694, 12824232, 14574404 Closed in the default model.
MAR05315 | leucine [extracellular] + Na+ [extracellular] → leucine [cytosol] + Na+ [cytosol] | several | - | SLC7A2 or SLC6A15 or SLC38A1 or SLC38A2 or SLC38A4 or SLC7A1 or SLC7A3 or SLC3A2 or SLC6A19 or SLC6A14 | 12930836, 17322374 Closed in the default model.
MAR05505 | leucine [cytosol] + serine [extracellular] ⇌ leucine [extracellular] + serine [cytosol] | several | - | SLC7A5 | 14770309, 14770310
MAR05516 | leucine [cytosol] + methionine [extracellular] ⇌ leucine [extracellular] + methionine [cytosol] | several | - | SLC7A5 and SLC3A2 | 14770309, 14770310
MAR05526 | leucine [cytosol] + tryptophan [extracellular] ⇌ leucine [extracellular] + tryptophan [cytosol] | several | - | SLC7A5 | 14770309, 14770310
MAR05543 | leucine [cytosol] + tyrosine [extracellular] ⇌ leucine [extracellular] + tyrosine [cytosol] | several | - | SLC7A5 | 14770309, 14770310
MAR05557 | leucine [cytosol] + proline [extracellular] ⇌ leucine [extracellular] + proline [cytosol] | several | - | SLC7A5 | 14770309, 14770310
MAR05559 | leucine [cytosol] + valine [extracellular] ⇌ leucine [extracellular] + valine [cytosol] | several | - | SLC7A5 | 14770309, 14770310
MAR05560 | leucine [cytosol] + threonine [extracellular] ⇌ leucine [extracellular] + threonine [cytosol] | several | - | SLC7A5 | 14770309, 14770310
MAR05725 | leucine [extracellular] + Na+ [extracellular] + serine [cytosol] → leucine [cytosol] + Na+ [cytosol] + serine [extracellular] | several | - | SLC7A6 | 14770309, 14770310 Closed in the default model.
MAR05535 | leucine [cytosol] + phenylalanine [extracellular] → leucine [extracellular] + phenylalanine [cytosol] | several | - | SLC7A5 or ABCA1 | 14770309, 14770310 Closed in the default model.
MAR05726 | leucine [extracellular] + methionine [cytosol] + Na+ [extracellular] → leucine [cytosol] + methionine [extracellular] + Na+ [cytosol] | several | - | SLC7A6 | 14770309, 14770310 Closed in the default model.
MAR05640 | leucine [cytosol] + Na+ [extracellular] + serine [extracellular] → leucine [extracellular] + Na+ [cytosol] + serine [cytosol] | several | - | SLC7A6 or SLC7A5 | 14770309, 14770310 Closed in the default model.
MAR05727 | leucine [extracellular] + Na+ [extracellular] + tryptophan [cytosol] → leucine [cytosol] + Na+ [cytosol] + tryptophan [extracellular] | several | - | SLC7A6 | 14770309, 14770310 Closed in the default model.
MAR05655 | leucine [cytosol] + methionine [extracellular] + Na+ [extracellular] → leucine [extracellular] + methionine [cytosol] + Na+ [cytosol] | several | - | SLC7A6 or SLC7A5 | 14770309, 14770310 Closed in the default model.
MAR05728 | leucine [extracellular] + Na+ [extracellular] + phenylalanine [cytosol] → leucine [cytosol] + Na+ [cytosol] + phenylalanine [extracellular] | several | - | SLC7A6 | 14770309, 14770310 Closed in the default model.
MAR05670 | leucine [cytosol] + Na+ [extracellular] + tryptophan [extracellular] → leucine [extracellular] + Na+ [cytosol] + tryptophan [cytosol] | several | - | SLC7A6 or SLC7A5 | 14770309, 14770310 Closed in the default model.
MAR05729 | leucine [extracellular] + Na+ [extracellular] + tyrosine [cytosol] → leucine [cytosol] + Na+ [cytosol] + tyrosine [extracellular] | several | - | SLC7A6 | 14770309, 14770310 Closed in the default model.
MAR05685 | leucine [cytosol] + Na+ [extracellular] + phenylalanine [extracellular] → leucine [extracellular] + Na+ [cytosol] + phenylalanine [cytosol] | several | - | SLC7A6 | 14770309, 14770310 Closed in the default model.
MAR05731 | leucine [extracellular] + Na+ [extracellular] + proline [cytosol] → leucine [cytosol] + Na+ [cytosol] + proline [extracellular] | several | - | SLC7A6 | 14770309, 14770310 Closed in the default model.
MAR05700 | leucine [cytosol] + Na+ [extracellular] + tyrosine [extracellular] → leucine [extracellular] + Na+ [cytosol] + tyrosine [cytosol] | several | - | SLC7A6 | 14770309, 14770310 Closed in the default model.
MAR05733 | leucine [extracellular] + Na+ [extracellular] + valine [cytosol] → leucine [cytosol] + Na+ [cytosol] + valine [extracellular] | several | - | SLC7A6 | 14770309, 14770310 Closed in the default model.
MAR05746 | leucine [cytosol] + Na+ [extracellular] + proline [extracellular] → leucine [extracellular] + Na+ [cytosol] + proline [cytosol] | several | - | SLC7A6 | 14770309, 14770310 Closed in the default model.
MAR05734 | leucine [extracellular] + Na+ [extracellular] + threonine [cytosol] → leucine [cytosol] + Na+ [cytosol] + threonine [extracellular] | several | - | SLC7A6 | 14770309, 14770310 Closed in the default model.
MAR05776 | leucine [cytosol] + Na+ [extracellular] + valine [extracellular] → leucine [extracellular] + Na+ [cytosol] + valine [cytosol] | several | - | SLC7A6 | 14770309, 14770310 Closed in the default model.
MAR05736 | isoleucine [cytosol] + leucine [extracellular] + Na+ [extracellular] → isoleucine [extracellular] + leucine [cytosol] + Na+ [cytosol] | several | - | SLC7A6 | 14770309, 14770310 Closed in the default model.
MAR05815 | isoleucine [extracellular] + Na+ [extracellular] + serine [cytosol] → isoleucine [cytosol] + Na+ [cytosol] + serine [extracellular] | several | - | SLC7A6 | 14770309, 14770310 Closed in the default model.
MAR05532 | isoleucine [cytosol] + tryptophan [extracellular] → isoleucine [extracellular] + tryptophan [cytosol] | several | - | SLC7A5 or ABCA1 | 14770309, 14770310 Closed in the default model.
MAR05816 | isoleucine [extracellular] + methionine [cytosol] + Na+ [extracellular] → isoleucine [cytosol] + methionine [extracellular] + Na+ [cytosol] | several | - | SLC7A6 | 14770309, 14770310 Closed in the default model.
MAR05541 | isoleucine [cytosol] + phenylalanine [extracellular] → isoleucine [extracellular] + phenylalanine [cytosol] | several | - | SLC7A5 or ABCA1 | 14770309, 14770310 Closed in the default model.
MAR05817 | isoleucine [extracellular] + Na+ [extracellular] + tryptophan [cytosol] → isoleucine [cytosol] + Na+ [cytosol] + tryptophan [extracellular] | several | - | SLC7A6 | 14770309, 14770310 Closed in the default model.
MAR05646 | isoleucine [cytosol] + Na+ [extracellular] + serine [extracellular] → isoleucine [extracellular] + Na+ [cytosol] + serine [cytosol] | several | - | SLC7A6 or SLC7A5 | 14770309, 14770310 Closed in the default model.
MAR05818 | isoleucine [extracellular] + Na+ [extracellular] + phenylalanine [cytosol] → isoleucine [cytosol] + Na+ [cytosol] + phenylalanine [extracellular] | several | - | SLC7A6 | 14770309, 14770310 Closed in the default model.
MAR05661 | isoleucine [cytosol] + methionine [extracellular] + Na+ [extracellular] → isoleucine [extracellular] + methionine [cytosol] + Na+ [cytosol] | several | - | SLC7A6 or SLC7A5 | 14770309, 14770310 Closed in the default model.
MAR05819 | isoleucine [extracellular] + Na+ [extracellular] + tyrosine [cytosol] → isoleucine [cytosol] + Na+ [cytosol] + tyrosine [extracellular] | several | - | SLC7A6 | 14770309, 14770310 Closed in the default model.
MAR05676 | isoleucine [cytosol] + Na+ [extracellular] + tryptophan [extracellular] → isoleucine [extracellular] + Na+ [cytosol] + tryptophan [cytosol] | several | - | SLC7A6 or SLC7A5 | 14770309, 14770310 Closed in the default model.
MAR05821 | isoleucine [extracellular] + leucine [cytosol] + Na+ [extracellular] → isoleucine [cytosol] + leucine [extracellular] + Na+ [cytosol] | several | - | SLC7A6 | 14770309, 14770310 Closed in the default model.
MAR05691 | isoleucine [cytosol] + Na+ [extracellular] + phenylalanine [extracellular] → isoleucine [extracellular] + Na+ [cytosol] + phenylalanine [cytosol] | several | - | SLC7A6 | 14770309, 14770310 Closed in the default model.
MAR05822 | isoleucine [extracellular] + Na+ [extracellular] + proline [cytosol] → isoleucine [cytosol] + Na+ [cytosol] + proline [extracellular] | several | - | SLC7A6 | 14770309, 14770310 Closed in the default model.
MAR05706 | isoleucine [cytosol] + Na+ [extracellular] + tyrosine [extracellular] → isoleucine [extracellular] + Na+ [cytosol] + tyrosine [cytosol] | several | - | SLC7A6 | 14770309, 14770310 Closed in the default model.
MAR05824 | isoleucine [extracellular] + Na+ [extracellular] + valine [cytosol] → isoleucine [cytosol] + Na+ [cytosol] + valine [extracellular] | several | - | SLC7A6 | 14770309, 14770310 Closed in the default model.
MAR05751 | isoleucine [cytosol] + Na+ [extracellular] + proline [extracellular] → isoleucine [extracellular] + Na+ [cytosol] + proline [cytosol] | several | - | SLC7A6 | 14770309, 14770310 Closed in the default model.
MAR05825 | isoleucine [extracellular] + Na+ [extracellular] + threonine [cytosol] → isoleucine [cytosol] + Na+ [cytosol] + threonine [extracellular] | several | - | SLC7A6 | 14770309, 14770310 Closed in the default model.
MAR05781 | isoleucine [cytosol] + Na+ [extracellular] + valine [extracellular] → isoleucine [extracellular] + Na+ [cytosol] + valine [cytosol] | several | - | SLC7A6 | 14770309, 14770310 Closed in the default model.
MAR05902 | isoleucine [extracellular] + lysine [cytosol] + Na+ [extracellular] → isoleucine [cytosol] + lysine [extracellular] + Na+ [cytosol] | several | - | SLC7A6 | 14770309, 14770310 Closed in the default model.
MAR05796 | isoleucine [cytosol] + Na+ [extracellular] + threonine [extracellular] → isoleucine [extracellular] + Na+ [cytosol] + threonine [cytosol] | several | - | SLC7A6 | 14770309, 14770310 Closed in the default model.
MAR05904 | isoleucine [extracellular] + Na+ [extracellular] + ornithine [cytosol] → isoleucine [cytosol] + Na+ [cytosol] + ornithine [extracellular] | several | - | SLC7A6 | 14770309, 14770310 Closed in the default model.
MAR05922 | isoleucine [cytosol] + lysine [extracellular] → isoleucine [extracellular] + lysine [cytosol] | several | - | SLC7A9 and SLC7A6 and SLC3A1 | 14770309, 14770310 Closed in the default model.
MAR09594 | chloride [extracellular] + isoleucine [extracellular] + 2 Na+ [extracellular] → chloride [cytosol] + isoleucine [cytosol] + 2 Na+ [cytosol] | several | - | SLC6A9 or SLC6A14 | - Closed in the default model.
MAR05954 | isoleucine [cytosol] + ornithine [extracellular] → isoleucine [extracellular] + ornithine [cytosol] | several | - | SLC7A9 and SLC7A6 and SLC3A1 | 14770309, 14770310 Closed in the default model.
MAR09891: Iso-Leucine Transport by B0At3 | chloride [extracellular] + isoleucine [extracellular] + Na+ [extracellular] → chloride [cytosol] + isoleucine [cytosol] + Na+ [cytosol] | several | - | CLTRN and SLC6A18 | - Closed in the default model.
MAR05107 | isoleucine [cytosol] + H+ [inner mitochondria] → H+ [mitochondria] + isoleucine [mitochondria] | several | - | - | - Closed in the default model.
MAR01464: Transport of Isoleucine, Mitochondrial | isoleucine [cytosol] ⇌ isoleucine [mitochondria] | several | 1.1.1.42 | - | 11004451
MAR05844 | Na+ [extracellular] + ornithine [cytosol] + serine [extracellular] → Na+ [cytosol] + ornithine [extracellular] + serine [cytosol] | several | - | SLC7A6 | 14770309, 14770310 Closed in the default model.
MAR05094 | ornithine [extracellular] → ornithine [cytosol] | several | - | SLC7A2 or SLC38A4 or SLC7A1 or SLC7A3 | 14770310, 11004451, 15465786, 16082501, 17466261, 7718542, 10049700, 10072483, 10391915, 10574970, 11311135, 11389679, 11557028, 11564694, 11742812, 11827462, 12117417, 12824232, 14574404, 7690540, 9751058, 9759917, 12883891, 16288981, 1904693, 4424190, 6432599, 9868191 Closed in the default model.
MAR05849 | methionine [extracellular] + Na+ [extracellular] + ornithine [cytosol] → methionine [cytosol] + Na+ [cytosol] + ornithine [extracellular] | several | - | SLC7A6 | 14770309, 14770310 Closed in the default model.
MAR05073 | methionine [cytosol] → methionine [extracellular] | several | - | (SLC7A8 and SLC3A2) or SLC7A2 or SLC7A5 or SLC36A1 or SLC7A1 or SLC43A1 or SLC7A7 or SLC7A3 or SLC43A2 | 12930836, 16288981, 911815, 10049700, 10574970, 11389679, 11557028, 11564694, 12824232, 14574404 Closed in the default model.
MAR05324 | methionine [extracellular] + Na+ [extracellular] → methionine [cytosol] + Na+ [cytosol] | several | - | SLC6A15 or SLC38A1 or SLC38A2 or SLC38A4 or SLC6A19 or SLC22A5 or SLC6A14 | 12845534 Closed in the default model.
MAR05500 | methionine [cytosol] + serine [extracellular] ⇌ methionine [extracellular] + serine [cytosol] | several | - | SLC7A5 | 14770309, 14770310
MAR05512 | methionine [cytosol] + tryptophan [extracellular] ⇌ methionine [extracellular] + tryptophan [cytosol] | several | - | SLC7A5 | 14770309, 14770310
MAR05513 | methionine [cytosol] + phenylalanine [extracellular] ⇌ methionine [extracellular] + phenylalanine [cytosol] | several | - | SLC7A5 | 14770309, 14770310
MAR05514 | methionine [cytosol] + tyrosine [extracellular] ⇌ methionine [extracellular] + tyrosine [cytosol] | several | - | SLC7A5 | 14770309, 14770310
MAR05517 | methionine [cytosol] + proline [extracellular] ⇌ methionine [extracellular] + proline [cytosol] | several | - | SLC7A5 | 14770309, 14770310
MAR05519 | methionine [cytosol] + valine [extracellular] ⇌ methionine [extracellular] + valine [cytosol] | several | - | SLC7A5 | 14770309, 14770310
MAR05520 | methionine [cytosol] + threonine [extracellular] ⇌ methionine [extracellular] + threonine [cytosol] | several | - | SLC7A5 | 14770309, 14770310
MAR05650 | methionine [extracellular] + Na+ [extracellular] + serine [cytosol] → methionine [cytosol] + Na+ [cytosol] + serine [extracellular] | several | - | SLC7A6 or SLC7A5 | 14770309, 14770310 Closed in the default model.
MAR05635 | methionine [cytosol] + Na+ [extracellular] + serine [extracellular] → methionine [extracellular] + Na+ [cytosol] + serine [cytosol] | several | - | SLC7A6 or SLC7A5 | 14770309, 14770310 Closed in the default model.
MAR05651 | methionine [extracellular] + Na+ [extracellular] + tryptophan [cytosol] → methionine [cytosol] + Na+ [cytosol] + tryptophan [extracellular] | several | - | SLC7A6 or SLC7A5 | 14770309, 14770310 Closed in the default model.
MAR05666 | methionine [cytosol] + Na+ [extracellular] + tryptophan [extracellular] → methionine [extracellular] + Na+ [cytosol] + tryptophan [cytosol] | several | - | SLC7A6 or SLC7A5 | 14770309, 14770310 Closed in the default model.
MAR05652 | methionine [extracellular] + Na+ [extracellular] + phenylalanine [cytosol] → methionine [cytosol] + Na+ [cytosol] + phenylalanine [extracellular] | several | - | SLC7A6 or SLC7A5 | 14770309, 14770310 Closed in the default model.
MAR05681 | methionine [cytosol] + Na+ [extracellular] + phenylalanine [extracellular] → methionine [extracellular] + Na+ [cytosol] + phenylalanine [cytosol] | several | - | SLC7A6 | 14770309, 14770310 Closed in the default model.
MAR05653 | methionine [extracellular] + Na+ [extracellular] + tyrosine [cytosol] → methionine [cytosol] + Na+ [cytosol] + tyrosine [extracellular] | several | - | SLC7A6 or SLC7A5 | 14770309, 14770310 Closed in the default model.
MAR05696 | methionine [cytosol] + Na+ [extracellular] + tyrosine [extracellular] → methionine [extracellular] + Na+ [cytosol] + tyrosine [cytosol] | several | - | SLC7A6 | 14770309, 14770310 Closed in the default model.
MAR05656 | methionine [extracellular] + Na+ [extracellular] + proline [cytosol] → methionine [cytosol] + Na+ [cytosol] + proline [extracellular] | several | - | SLC7A6 or SLC7A5 | 14770309, 14770310 Closed in the default model.
MAR05741 | methionine [cytosol] + Na+ [extracellular] + proline [extracellular] → methionine [extracellular] + Na+ [cytosol] + proline [cytosol] | several | - | SLC7A6 | 14770309, 14770310 Closed in the default model.
MAR05658 | methionine [extracellular] + Na+ [extracellular] + valine [cytosol] → methionine [cytosol] + Na+ [cytosol] + valine [extracellular] | several | - | SLC7A6 or SLC7A5 | 14770309, 14770310 Closed in the default model.
MAR05771 | methionine [cytosol] + Na+ [extracellular] + valine [extracellular] → methionine [extracellular] + Na+ [cytosol] + valine [cytosol] | several | - | SLC7A6 | 14770309, 14770310 Closed in the default model.
MAR05659 | methionine [extracellular] + Na+ [extracellular] + threonine [cytosol] → methionine [cytosol] + Na+ [cytosol] + threonine [extracellular] | several | - | SLC7A6 or SLC7A5 | 14770309, 14770310 Closed in the default model.
MAR05786 | methionine [cytosol] + Na+ [extracellular] + threonine [extracellular] → methionine [extracellular] + Na+ [cytosol] + threonine [cytosol] | several | - | SLC7A6 | 14770309, 14770310 Closed in the default model.
MAR09597 | chloride [extracellular] + methionine [extracellular] + 2 Na+ [extracellular] → chloride [cytosol] + methionine [cytosol] + 2 Na+ [cytosol] | several | - | SLC6A9 or SLC6A14 | - Closed in the default model.
MAR05943 | methionine [cytosol] + ornithine [extracellular] → methionine [extracellular] + ornithine [cytosol] | several | - | SLC7A9 and SLC7A6 and SLC3A1 | 14770309, 14770310 Closed in the default model.
MAR07153: Transport of Methionine by Y+Lat1 Or Y+Lat2 with Symporter of H | arginine [cytosol] + H+ [extracellular] + methionine [extracellular] → arginine [extracellular] + H+ [cytosol] + methionine [cytosol] | several | - | (SLC7A6 and SLC3A2) or (SLC7A7 and SLC3A2) | 11546643, 18195088
MAR05112 | methionine [cytosol] → methionine [mitochondria] | several | - | - | 911815, 12930836, 16288981 Closed in the default model.
MAR09895: Methionine Transport by B0At3 | chloride [extracellular] + methionine [extracellular] + Na+ [extracellular] → chloride [cytosol] + methionine [cytosol] + Na+ [cytosol] | several | - | CLTRN and SLC6A18 | - Closed in the default model.
MAR05854 | Na+ [extracellular] + ornithine [cytosol] + tryptophan [extracellular] → Na+ [cytosol] + ornithine [extracellular] + tryptophan [cytosol] | several | - | SLC7A6 | 14770309, 14770310 Closed in the default model.
MAR05942 | ornithine [extracellular] + serine [cytosol] → ornithine [cytosol] + serine [extracellular] | several | - | SLC7A9 and SLC7A6 and SLC3A1 | 14770309, 14770310 Closed in the default model.
MAR05859 | Na+ [extracellular] + ornithine [cytosol] + phenylalanine [extracellular] → Na+ [cytosol] + ornithine [extracellular] + phenylalanine [cytosol] | several | - | SLC7A6 | 14770309, 14770310 Closed in the default model.
MAR05944 | ornithine [extracellular] + tryptophan [cytosol] → ornithine [cytosol] + tryptophan [extracellular] | several | - | SLC7A9 and SLC7A6 and SLC3A1 | 14770309, 14770310 Closed in the default model.
MAR05864 | Na+ [extracellular] + ornithine [cytosol] + tyrosine [extracellular] → Na+ [cytosol] + ornithine [extracellular] + tyrosine [cytosol] | several | - | SLC7A6 | 14770309, 14770310 Closed in the default model.
MAR05945 | ornithine [extracellular] + phenylalanine [cytosol] → ornithine [cytosol] + phenylalanine [extracellular] | several | - | SLC7A9 and SLC7A6 and SLC3A1 | 14770309, 14770310 Closed in the default model.
MAR05874 | leucine [extracellular] + Na+ [extracellular] + ornithine [cytosol] → leucine [cytosol] + Na+ [cytosol] + ornithine [extracellular] | several | - | SLC7A6 | 14770309, 14770310 Closed in the default model.
MAR05791 | leucine [cytosol] + Na+ [extracellular] + threonine [extracellular] → leucine [extracellular] + Na+ [cytosol] + threonine [cytosol] | several | - | SLC7A6 | 14770309, 14770310 Closed in the default model.
MAR09595 | chloride [extracellular] + leucine [extracellular] + 2 Na+ [extracellular] → chloride [cytosol] + leucine [cytosol] + 2 Na+ [cytosol] | several | - | SLC6A9 or SLC6A14 | - Closed in the default model.
MAR05916 | leucine [cytosol] + lysine [extracellular] → leucine [extracellular] + lysine [cytosol] | several | - | SLC7A9 and SLC7A6 and SLC3A1 | 14770309, 14770310 Closed in the default model.
MAR07151: Transport of Leucine by Y+Lat1 Or Y+Lat2 with Symporter of H | arginine [cytosol] + H+ [extracellular] + leucine [extracellular] → arginine [extracellular] + H+ [cytosol] + leucine [cytosol] | several | - | (SLC7A6 and SLC3A2) or (SLC7A7 and SLC3A2) | 11546643, 18195088
MAR05948 | leucine [cytosol] + ornithine [extracellular] → leucine [extracellular] + ornithine [cytosol] | several | - | SLC7A9 and SLC7A6 and SLC3A1 | 14770309, 14770310 Closed in the default model.
MAR09403: Transport of L-Kynurenine | leucine [cytosol] + kynurenine [extracellular] ⇌ kynurenine [cytosol] + leucine [extracellular] | several | 5.1.3.1 | SLC43A1 | -
MAR09892: Leucine Transport by B0At3 | chloride [extracellular] + leucine [extracellular] + Na+ [extracellular] → chloride [cytosol] + leucine [cytosol] + Na+ [cytosol] | several | - | CLTRN and SLC6A18 | - Closed in the default model.
MAR05109 | leucine [cytosol] + H+ [inner mitochondria] → H+ [mitochondria] + leucine [mitochondria] | several | - | - | - Closed in the default model.
MAR01480: Transport of L-Leucine, Mitochondrial | leucine [cytosol] ⇌ leucine [mitochondria] | several | 1.1.1.28 | - | 11004451
MAR06859: Transport of 3, 4-Dihydroxy-L-Phenylalanine by Lat1 in Association with 4F2Hc, Across the Apical Surface of the Membranes | L-dopa [extracellular] + leucine [cytosol] → L-dopa [cytosol] + leucine [extracellular] | several | - | SLC7A5 and SLC3A2 | 19035290, 12634921, 11901210
MAR08081 | L-dopa [cytosol] → L-dopa [extracellular] | several | - | SLC16A10 | - Closed in the default model.
MAR09974: Transport of Methyl-Histidine by System L Transport (Lat1) | leucine [cytosol] + 3-Methylhistidine [extracellular] ⇌ leucine [extracellular] + 3-Methylhistidine [cytosol] | several | 3.1.1.4 | - | 2506342
MAR10162: Transport of 3-O-Methyldopa | leucine [cytosol] + 3-O-methyldopa [extracellular] ⇌ 3-O-methyldopa [cytosol] + leucine [extracellular] | several | - | - | 2095572
MAR11469: Transport of 3-Methoxy-Tyrosine into Mitochondrial | 3-O-methyldopa [cytosol] → 3-O-methyldopa [mitochondria] | several | - | - | - Closed in the default model.
MAR09973: Transport of Methyl-Histidine by System N Transport | Na+ [cytosol] + 3-Methylhistidine [cytosol] → Na+ [extracellular] + 3-Methylhistidine [extracellular] | several | 3.1.1.4 | - | 2506342 Closed in the default model.
MAR09975: Transport of Methyl-Histidine by System L Transport (Lat2) | phenylalanine [cytosol] + 3-Methylhistidine [extracellular] → phenylalanine [extracellular] + 3-Methylhistidine [cytosol] | several | 3.1.1.4 | - | 2506342 Closed in the default model.
MAR05319 | Na+ [extracellular] + phenylalanine [extracellular] → Na+ [cytosol] + phenylalanine [cytosol] | several | - | SLC7A2 or SLC38A1 or SLC38A2 or SLC38A4 or SLC7A1 or SLC7A3 or SLC6A19 or SLC6A14 | - Closed in the default model.
MAR05082 | phenylalanine [cytosol] → phenylalanine [extracellular] | several | - | (SLC7A8 and SLC3A2) or SLC7A2 or SLC7A5 or SLC16A10 or SLC36A1 or SLC7A1 or SLC43A1 or SLC7A7 or SLC7A3 or SLC43A2 | 12930836, 16288981, 911815, 10049700, 10574970, 11389679, 11557028, 11564694, 12824232, 14574404 Closed in the default model.
MAR05502 | phenylalanine [cytosol] + serine [extracellular] ⇌ phenylalanine [extracellular] + serine [cytosol] | several | - | SLC7A5 | 14770309, 14770310
MAR05523 | phenylalanine [cytosol] + tryptophan [extracellular] ⇌ phenylalanine [extracellular] + tryptophan [cytosol] | several | - | SLC7A5 | 14770309, 14770310
MAR05680 | Na+ [extracellular] + phenylalanine [extracellular] + serine [cytosol] → Na+ [cytosol] + phenylalanine [cytosol] + serine [extracellular] | several | - | SLC7A6 | 14770309, 14770310 Closed in the default model.
MAR05533 | phenylalanine [cytosol] + tyrosine [extracellular] → phenylalanine [extracellular] + tyrosine [cytosol] | several | - | SLC7A5 or ABCA1 | 14770309, 14770310 Closed in the default model.
MAR05682 | Na+ [extracellular] + phenylalanine [extracellular] + tryptophan [cytosol] → Na+ [cytosol] + phenylalanine [cytosol] + tryptophan [extracellular] | several | - | SLC7A6 | 14770309, 14770310 Closed in the default model.
MAR05536 | phenylalanine [cytosol] + proline [extracellular] → phenylalanine [extracellular] + proline [cytosol] | several | - | SLC7A5 or ABCA1 | 14770309, 14770310 Closed in the default model.
MAR05683 | Na+ [extracellular] + phenylalanine [extracellular] + tyrosine [cytosol] → Na+ [cytosol] + phenylalanine [cytosol] + tyrosine [extracellular] | several | - | SLC7A6 | 14770309, 14770310 Closed in the default model.
MAR05538 | phenylalanine [cytosol] + valine [extracellular] → phenylalanine [extracellular] + valine [cytosol] | several | - | SLC7A5 or ABCA1 | 14770309, 14770310 Closed in the default model.
MAR05686 | Na+ [extracellular] + phenylalanine [extracellular] + proline [cytosol] → Na+ [cytosol] + phenylalanine [cytosol] + proline [extracellular] | several | - | SLC7A6 | 14770309, 14770310 Closed in the default model.
MAR05539 | phenylalanine [cytosol] + threonine [extracellular] → phenylalanine [extracellular] + threonine [cytosol] | several | - | SLC7A5 or ABCA1 | 14770309, 14770310 Closed in the default model.
MAR05688 | Na+ [extracellular] + phenylalanine [extracellular] + valine [cytosol] → Na+ [cytosol] + phenylalanine [cytosol] + valine [extracellular] | several | - | SLC7A6 | 14770309, 14770310 Closed in the default model.
MAR05637 | Na+ [extracellular] + phenylalanine [cytosol] + serine [extracellular] → Na+ [cytosol] + phenylalanine [extracellular] + serine [cytosol] | several | - | SLC7A6 or SLC7A5 | 14770309, 14770310 Closed in the default model.
MAR05689 | Na+ [extracellular] + phenylalanine [extracellular] + threonine [cytosol] → Na+ [cytosol] + phenylalanine [cytosol] + threonine [extracellular] | several | - | SLC7A6 | 14770309, 14770310 Closed in the default model.
MAR05667 | Na+ [extracellular] + phenylalanine [cytosol] + tryptophan [extracellular] → Na+ [cytosol] + phenylalanine [extracellular] + tryptophan [cytosol] | several | - | SLC7A6 or SLC7A5 | 14770309, 14770310 Closed in the default model.
MAR07179: Transport of L-Phenylalanine by Atb0 Transporter | chloride [extracellular] + 2 Na+ [extracellular] + phenylalanine [extracellular] → chloride [cytosol] + 2 Na+ [cytosol] + phenylalanine [cytosol] | several | - | SLC6A14 | 18195088 Closed in the default model.
MAR05698 | Na+ [extracellular] + phenylalanine [cytosol] + tyrosine [extracellular] → Na+ [cytosol] + phenylalanine [extracellular] + tyrosine [cytosol] | several | - | SLC7A6 | 14770309, 14770310 Closed in the default model.
MAR07189: Transport of Phenylalanine by Y+Lat1 Or Y+Lat2 with Symport of H | arginine [cytosol] + H+ [extracellular] + phenylalanine [extracellular] → arginine [extracellular] + H+ [cytosol] + phenylalanine [cytosol] | several | - | (SLC7A6 and SLC3A2) or (SLC7A7 and SLC3A2) | 11546643, 18195088
MAR05743 | Na+ [extracellular] + phenylalanine [cytosol] + proline [extracellular] → Na+ [cytosol] + phenylalanine [extracellular] + proline [cytosol] | several | - | SLC7A6 | 14770309, 14770310 Closed in the default model.
MAR09898: Phenylalanine Transport by B0At3 | chloride [extracellular] + Na+ [extracellular] + phenylalanine [extracellular] → chloride [cytosol] + Na+ [cytosol] + phenylalanine [cytosol] | several | - | CLTRN and SLC6A18 | - Closed in the default model.
MAR05773 | Na+ [extracellular] + phenylalanine [cytosol] + valine [extracellular] → Na+ [cytosol] + phenylalanine [extracellular] + valine [cytosol] | several | - | SLC7A6 | 14770309, 14770310 Closed in the default model.
MAR05089 | valine [cytosol] → valine [extracellular] | several | - | (SLC7A8 and SLC3A2) or SLC7A2 or SLC7A5 or SLC36A1 or SLC7A1 or SLC43A1 or SLC7A7 or SLC7A3 or SLC43A2 | 12930836, 16288981, 911815, 10049700, 10574970, 11389679, 11557028, 11564694, 12824232, 14574404 Closed in the default model.
MAR05314 | Na+ [extracellular] + valine [extracellular] → Na+ [cytosol] + valine [cytosol] | several | - | SLC6A15 or SLC6A19 or SLC6A14 | 12930836, 17322374 Closed in the default model.
MAR05508 | serine [cytosol] + valine [extracellular] ⇌ serine [extracellular] + valine [cytosol] | several | - | SLC7A5 | 14770309, 14770310
MAR05079 | serine [extracellular] → serine [cytosol] | several | - | (SLC7A8 and SLC3A2) or SLC7A2 or SLC7A5 or SLC36A1 or SLC7A10 or SLC7A1 or SLC43A1 or SLC7A7 or SLC7A3 or SLC43A2 | 12930836, 16288981, 911815, 10049700, 10574970, 11389679, 11557028, 11564694, 12824232, 14574404 Closed in the default model.
MAR05501 | serine [cytosol] + tryptophan [extracellular] ⇌ serine [extracellular] + tryptophan [cytosol] | several | - | SLC7A5 | 14770309, 14770310
MAR05503 | serine [cytosol] + tyrosine [extracellular] ⇌ serine [extracellular] + tyrosine [cytosol] | several | - | SLC7A5 | 14770309, 14770310
MAR05506 | proline [cytosol] + serine [extracellular] ⇌ proline [extracellular] + serine [cytosol] | several | - | SLC7A5 | 14770309, 14770310
MAR05322 | Na+ [extracellular] + proline [extracellular] → Na+ [cytosol] + proline [cytosol] | several | - | SLC6A7 or SLC6A15 or SLC38A1 or SLC38A2 or SLC38A4 or SLC6A20 | 12845534, 10823827, 11452978, 15632147 Closed in the default model.
MAR05087 | proline [cytosol] → proline [extracellular] | several | - | SLC7A2 or SLC7A8 or SLC7A5 or SLC36A1 or SLC7A1 or SLC43A1 or SLC7A7 or SLC7A3 or SLC43A2 | 12930836, 16288981, 911815, 10049700, 10574970, 11389679, 11557028, 11564694, 12824232, 14574404 Closed in the default model.
MAR05544 | proline [cytosol] + tyrosine [extracellular] ⇌ proline [extracellular] + tyrosine [cytosol] | several | - | SLC7A5 | 14770309, 14770310
MAR05564 | proline [cytosol] + valine [extracellular] ⇌ proline [extracellular] + valine [cytosol] | several | - | SLC7A5 | 14770309, 14770310
MAR05565 | proline [cytosol] + threonine [extracellular] ⇌ proline [extracellular] + threonine [cytosol] | several | - | SLC7A5 | 14770309, 14770310
MAR05740 | Na+ [extracellular] + proline [extracellular] + serine [cytosol] → Na+ [cytosol] + proline [cytosol] + serine [extracellular] | several | - | SLC7A6 | 14770309, 14770310 Closed in the default model.
MAR05527 | proline [cytosol] + tryptophan [extracellular] → proline [extracellular] + tryptophan [cytosol] | several | - | SLC7A5 or ABCA1 | 14770309, 14770310 Closed in the default model.
MAR05742 | Na+ [extracellular] + proline [extracellular] + tryptophan [cytosol] → Na+ [cytosol] + proline [cytosol] + tryptophan [extracellular] | several | - | SLC7A6 | 14770309, 14770310 Closed in the default model.
MAR05641 | Na+ [extracellular] + proline [cytosol] + serine [extracellular] → Na+ [cytosol] + proline [extracellular] + serine [cytosol] | several | - | SLC7A6 or SLC7A5 | 14770309, 14770310 Closed in the default model.
MAR05744 | Na+ [extracellular] + proline [extracellular] + tyrosine [cytosol] → Na+ [cytosol] + proline [cytosol] + tyrosine [extracellular] | several | - | SLC7A6 | 14770309, 14770310 Closed in the default model.
MAR05671 | Na+ [extracellular] + proline [cytosol] + tryptophan [extracellular] → Na+ [cytosol] + proline [extracellular] + tryptophan [cytosol] | several | - | SLC7A6 or SLC7A5 | 14770309, 14770310 Closed in the default model.
MAR05748 | Na+ [extracellular] + proline [extracellular] + valine [cytosol] → Na+ [cytosol] + proline [cytosol] + valine [extracellular] | several | - | SLC7A6 | 14770309, 14770310 Closed in the default model.
MAR05701 | Na+ [extracellular] + proline [cytosol] + tyrosine [extracellular] → Na+ [cytosol] + proline [extracellular] + tyrosine [cytosol] | several | - | SLC7A6 | 14770309, 14770310 Closed in the default model.
MAR05749 | Na+ [extracellular] + proline [extracellular] + threonine [cytosol] → Na+ [cytosol] + proline [cytosol] + threonine [extracellular] | several | - | SLC7A6 | 14770309, 14770310 Closed in the default model.
MAR05777 | Na+ [extracellular] + proline [cytosol] + valine [extracellular] → Na+ [cytosol] + proline [extracellular] + valine [cytosol] | several | - | SLC7A6 | 14770309, 14770310 Closed in the default model.
MAR05877 | lysine [cytosol] + Na+ [extracellular] + proline [extracellular] → lysine [extracellular] + Na+ [cytosol] + proline [cytosol] | several | - | SLC7A6 | 14770309, 14770310 Closed in the default model.
MAR05917 | lysine [extracellular] + proline [cytosol] → lysine [cytosol] + proline [extracellular] | several | - | SLC7A9 and SLC7A6 and SLC3A1 | 14770309, 14770310 Closed in the default model.
MAR05887 | lysine [cytosol] + Na+ [extracellular] + valine [extracellular] → lysine [extracellular] + Na+ [cytosol] + valine [cytosol] | several | - | SLC7A6 | 14770309, 14770310 Closed in the default model.
MAR05919 | lysine [extracellular] + valine [cytosol] → lysine [cytosol] + valine [extracellular] | several | - | SLC7A9 and SLC7A6 and SLC3A1 | 14770309, 14770310 Closed in the default model.
MAR05892 | lysine [cytosol] + Na+ [extracellular] + threonine [extracellular] → lysine [extracellular] + Na+ [cytosol] + threonine [cytosol] | several | - | SLC7A6 | 14770309, 14770310 Closed in the default model.
MAR05920 | lysine [extracellular] + threonine [cytosol] → lysine [cytosol] + threonine [extracellular] | several | - | SLC7A9 and SLC7A6 and SLC3A1 | 14770309, 14770310 Closed in the default model.
MAR06302 | lysine [cytosol] + ornithine [mitochondria] + H+ [inner mitochondria] → H+ [mitochondria] + lysine [mitochondria] + ornithine [cytosol] | several | - | SLC25A15 or SLC25A2 | 14598172 Closed in the default model.
MAR06301 | lysine [mitochondria] + ornithine [cytosol] + H+ [inner mitochondria] → H+ [mitochondria] + lysine [cytosol] + ornithine [mitochondria] | several | - | SLC25A15 or SLC25A2 | 14598172 Closed in the default model.
MAR06306 | citrulline [mitochondria] + lysine [cytosol] + H+ [inner mitochondria] → citrulline [cytosol] + H+ [mitochondria] + lysine [mitochondria] | several | - | SLC25A2 | 14598172 Closed in the default model.
MAR06305 | citrulline [cytosol] + H+ [cytosol] + lysine [mitochondria] → citrulline [mitochondria] + H+ [mitochondria] + lysine [cytosol] | several | - | SLC25A2 | 14598172 Closed in the default model.
MAR06317 | citrulline [mitochondria] + ornithine [cytosol] + H+ [inner mitochondria] → citrulline [cytosol] + H+ [mitochondria] + ornithine [mitochondria] | several | - | SLC25A15 or SLC25A2 | 14598172 Closed in the default model.
MAR06315 | citrulline [cytosol] + histidine [mitochondria] + H+ [inner mitochondria] → citrulline [mitochondria] + H+ [mitochondria] + histidine [cytosol] | several | - | SLC25A2 | 14598172 Closed in the default model.
MAR06327 | citrulline [mitochondria] + H+ [inner mitochondria] → citrulline [cytosol] + H+ [mitochondria] | several | - | SLC25A15 or SLC25A2 | 14598172, 8132483 Closed in the default model.
MAR06318 | citrulline [cytosol] + H+ [cytosol] + ornithine [mitochondria] → citrulline [mitochondria] + H+ [mitochondria] + ornithine [cytosol] | several | - | SLC25A15 or SLC25A2 | 14598172 Closed in the default model.
MAR00124: Citrulline Mitochondrial Transport via Proton Antiport | citrulline [mitochondria] → citrulline [cytosol] | several | 3.2.1.14 | SLC25A15 or SLC25A2 | 14598172 Closed in the default model.
MAR02226: Amino Acid-Polyamine-Organocation (Apc) Tcdb:2.A.3.8.15 | citrulline [cytosol] + ornithine [extracellular] → citrulline [extracellular] + ornithine [cytosol] | several | - | SLC7A9 | 14770309, 14770310 Closed in the default model.
MAR05879 | Na+ [extracellular] + ornithine [cytosol] + proline [extracellular] → Na+ [cytosol] + ornithine [extracellular] + proline [cytosol] | several | - | SLC7A6 | 14770309, 14770310 Closed in the default model.
MAR05946 | ornithine [extracellular] + tyrosine [cytosol] → ornithine [cytosol] + tyrosine [extracellular] | several | - | SLC7A9 and SLC7A6 and SLC3A1 | 14770309, 14770310 Closed in the default model.
MAR05889 | Na+ [extracellular] + ornithine [cytosol] + valine [extracellular] → Na+ [cytosol] + ornithine [extracellular] + valine [cytosol] | several | - | SLC7A6 | 14770309, 14770310 Closed in the default model.
MAR05949 | ornithine [extracellular] + proline [cytosol] → ornithine [cytosol] + proline [extracellular] | several | - | SLC7A9 and SLC7A6 and SLC3A1 | 14770309, 14770310 Closed in the default model.
MAR05894 | Na+ [extracellular] + ornithine [cytosol] + threonine [extracellular] → Na+ [cytosol] + ornithine [extracellular] + threonine [cytosol] | several | - | SLC7A6 | 14770309, 14770310 Closed in the default model.
MAR05951 | ornithine [extracellular] + valine [cytosol] → ornithine [cytosol] + valine [extracellular] | several | - | SLC7A9 and SLC7A6 and SLC3A1 | 14770309, 14770310 Closed in the default model.